carve_Btheta (inestm28/BioinformaticsDissertation2022): Arginine and proline metabolism
Organism: an organism or community that the file does not name
28 reactions and 23 genes.
The model file names no subsystems; reactions are grouped by the subsystem or pathway that their identifiers have in BiGG, VMH, KEGG or MetaCyc, so a group may be only a fragment of its pathway.

1. Acetylornithine deacetylase (ACODA), EC 3.5.1.14, 3.5.1.16
   N2-Acetyl-L-ornithine + H2O => Acetate + Ornithine  (cytosol)
   Genes: WP_008767146.1

2. Ornithine carbamoyltransferase (OCBT), EC 2.1.3.3
   Carbamoyl phosphate + Ornithine <=> L-Citrulline + H+ + Phosphate  (cytosol)
   Genes: WP_008762653.1

3. Argininosuccinate synthase (ARGSS), EC 6.3.4.5
   L-Aspartate + ATP + L-Citrulline => AMP + N(omega)-(L-Arginino)succinate + H+ + Diphosphate  (cytosol)
   Genes: WP_008762697.1 or WP_008764148.1

4. Argininosuccinate lyase (ARGSL), EC 4.3.2.1
   N(omega)-(L-Arginino)succinate <=> L-Arginine + Fumarate  (cytosol)
   Genes: WP_008766984.1

5. Arginine decarboxylase (ARGDC), EC 4.1.1.19
   L-Arginine + H+ => Agmatine + CO2  (cytosol)
   Genes: WP_008767598.1

6. Acetylornithine transaminase (ACOTA), EC 2.6.1.11
   N2-Acetyl-L-ornithine + 2-Oxoglutarate <=> N-Acetyl-L-glutamate 5-semialdehyde + L-Glutamate  (cytosol)
   Genes: WP_008762695.1

7. N-acetyl-g-glutamyl-phosphate reductase (AGPR), EC 1.2.1.38
   N-Acetyl-L-glutamate 5-semialdehyde + NADP+ + Phosphate <=> N-Acetyl-L-glutamyl 5-phosphate + H+ + NADPH  (cytosol)
   Genes: WP_008762696.1

8. N-acetylglutamate synthase (ACGS), EC 2.3.1.1
   Acetyl-CoA + L-Glutamate => N-Acetyl-L-glutamate + CoA + H+  (cytosol)
   Genes: WP_011107807.1

9. Acetylglutamate kinase (ACGK), EC 2.7.2.8
   N-Acetyl-L-glutamate + ATP => N-Acetyl-L-glutamyl 5-phosphate + ADP  (cytosol)
   Genes: WP_008767599.1

10. Glutamate 5-kinase (GLU5K), EC 2.7.2.11
   ATP + L-Glutamate => ADP + L-Glutamate 5-phosphate  (cytosol)
   Genes: WP_011108944.1

11. Glutamate-5-semialdehyde dehydrogenase (G5SD), EC 1.2.1.41
   L-Glutamate 5-phosphate + H+ + NADPH => L-Glutamate 5-semialdehyde + NADP+ + Phosphate  (cytosol)
   Genes: WP_011108943.1

12. Adenosylmethionine decarboxylase (ADMDC), EC 4.1.1.50
   S-Adenosyl-L-methionine + H+ => S-Adenosylmethioninamine + CO2  (cytosol)

13. Spermidine synthase (SPMS), EC 2.5.1.16
   S-Adenosylmethioninamine + Putrescine => 5-Methylthioadenosine + H+ + Spermidine  (cytosol)

14. Methylthioadenosine nucleosidase (MTAN), EC 3.2.2.16, 3.2.2.9
   5-Methylthioadenosine + H2O => 5-Methylthio-D-ribose + Adenine  (cytosol)
   Genes: WP_008764610.1

15. 5-methylthioribose kinase (MTRK), EC 2.7.1.100
   5-Methylthio-D-ribose + ATP => 5-Methylthio-5-deoxy-D-ribose 1-phosphate + ADP + H+  (cytosol)

16. 5-methylthioribose-1-phosphate isomerase (MTRI), EC 5.3.1.23
   5-Methylthio-5-deoxy-D-ribose 1-phosphate <=> 5-Methylthio-5-deoxy-D-ribulose 1-phosphate  (cytosol)

17. Aminopeptidase (pro-gly) (AMPTASEPG)
   H2O + L-Prolinylglycine => Glycine + L-Proline  (cytosol)
   Genes: WP_008764285.1 or WP_008767909.1

18. Proline dehydrogenase (PROD2), EC 1.5.-.-, 1.5.99.8
   FAD + L-Proline => 1-Pyrroline-5-carboxylate + FADH2 + H+  (cytosol)
   Genes: WP_048696927.1

19. 1-pyrroline-5-carboxylate dehydrogenase (P5CD), EC 1.2.1.88, 1.5.1.12
   1-Pyrroline-5-carboxylate + 2 H2O + NAD+ => L-Glutamate + H+ + NADH  (cytosol)
   Genes: WP_048696927.1

20. Pyrroline-5-carboxylate reductase (P5CR), EC 1.5.1.2
   1-Pyrroline-5-carboxylate + 2 H+ + NADPH => NADP+ + L-Proline  (cytosol)
   Genes: WP_008762694.1 or WP_011108044.1

21. Pyrroline-5-carboxylate reductase(nadh) (P5CRx), EC 1.5.1.2, 1.5.99.8
   1-Pyrroline-5-carboxylate + 2 H+ + NADH => NAD+ + L-Proline  (cytosol)
   Genes: WP_008762694.1 or WP_011108044.1

22. Arginine decarboxylase (ARGDCpp), EC 4.1.1.19
   L-Arginine + H+ => Agmatine + CO2  (periplasm)
   Genes: WP_008767598.1

23. Carbamoyl-phosphate synthase (glutamine-hydrolysing) (CBPS), EC 6.3.5.5
   2 ATP + L-Glutamine + H2O + Bicarbonate => 2 ADP + Carbamoyl phosphate + L-Glutamate + 2 H+ + Phosphate  (cytosol)
   Genes: WP_011107320.1 or WP_225011792.1 or (WP_011107319.1 and WP_011107320.1)

24. L erythro 4 Hydroxyglutamate2 oxoglutarate aminotransferase (EHGLAT), EC 2.6.1.23
   2-Oxoglutarate + L erythro 4 Hydroxyglutamate => 4 Hydroxy 2 oxoglutarate + L-Glutamate  (cytosol)
   Genes: WP_011108289.1 or WP_011108801.1

25. L hydroxyproline reductase  NAD (HPROa), EC 1.5.1.12, 1.5.1.2
   L 1 Pyrroline 3 hydroxy 5 carboxylate + 2 H+ + NADH => Trans 4 Hydroxy L proline + NAD+  (cytosol)
   Genes: WP_011108044.1

26. L hydroxyproline reductase  NADP (HPROb), EC 1.5.1.12, 1.5.1.2
   L 1 Pyrroline 3 hydroxy 5 carboxylate + 2 H+ + NADPH <=> Trans 4 Hydroxy L proline + NADP+  (cytosol)
   Genes: WP_011108044.1

27. Trans-4-Hydroxy-L-proline:NAD+ 5-oxidoreductase Arginine and proline metabolism EC:1.5.1.2 (HPROx), EC 1.5.1.12
   Trans 4 Hydroxy L proline + NAD+ <=> L 1 Pyrroline 3 hydroxy 5 carboxylate + 2 H+ + NADH  (cytosol)
   Genes: WP_048696927.1

28. L-1-pyrroline-3-hydroxy-5-carboxylate dehydrogenase (PHCD), EC 1.2.1.88, 1.5.1.12
   L 1 Pyrroline 3 hydroxy 5 carboxylate + 2 H2O + NAD+ => L erythro 4 Hydroxyglutamate + H+ + NADH  (cytosol)
   Genes: WP_048696927.1

Genes: WP_008767599.1, WP_011107807.1, WP_008767146.1, WP_008762695.1, WP_008762696.1, WP_008764285.1, WP_008767909.1, WP_008767598.1, WP_008766984.1, WP_008762697.1, WP_008764148.1, WP_011107320.1, WP_225011792.1, WP_011107319.1, WP_011108289.1, WP_011108801.1, WP_011108943.1, WP_011108944.1, WP_011108044.1, WP_048696927.1, WP_008764610.1, WP_008762653.1, WP_008762694.1